PS_utrecht_gapfilled_RCH2-TRHL-2 (NJPBioInfoProjects/bf768_final_project_psimiae_database): genome-scale metabolic model of an organism or community that the file does not name
File PS_utrecht_gapfilled_RCH2-TRHL-2.xml in the GitHub repository NJPBioInfoProjects/bf768_final_project_psimiae_database.

The model has 561 reactions, 539 metabolites and 178 genes. Metabolites by compartment: cytosol 459, extracellular space 80.
The model file names no subsystems; reactions are grouped by the subsystem or pathway that their identifiers have in BiGG, VMH, KEGG or MetaCyc, so a group may be only a fragment of its pathway.

Subsystems (reactions, genes):
- Exchange and demand reactions: 82, 0
- Transport: 35, 18
- Reactions with no subsystem: 30, 12
- Transport, extracellular: 24, 12
- Purine metabolism: 24, 10
- Pyrimidine metabolism: 20, 0
- Lipopolysaccharide biosynthesis: 18, 4
- Porphyrin and chlorophyll metabolism: 17, 4
- Fatty acid biosynthesis: 16, 11
- Glycolysis / Gluconeogenesis: 13, 9
- Glycerophospholipid metabolism: 13, 4
- Ubiquinone and other terpenoid-quinone biosynthesis: 13, 1
- Fatty Acid Degradation: 12, 40
- Lipopolysaccharide Biosynthesis / Recycling: 12, 1
- Transport, Inner Membrane: 12, 11
- Pantothenate and CoA biosynthesis: 11, 2
- Terpenoid backbone biosynthesis: 9, 0
- Phenylalanine, tyrosine and tryptophan biosynthesis: 8, 0
- Glycine, serine and threonine metabolism: 7, 2
- Arginine and proline metabolism: 7, 0
- Lysine biosynthesis: 7, 2
- Pentose phosphate pathway: 7, 0
- Pentose and glucuronate interconversions: 7, 0
- One carbon pool by folate: 6, 0
- Transport, Outer Membrane Porin: 5, 5
- Streptomycin biosynthesis: 5, 1
- Valine, leucine and isoleucine biosynthesis: 5, 0
- Alanine, aspartate and glutamate metabolism: 5, 0
- Inorganic Ion Transport and Metabolism: 4, 24
- Tryptophan metabolism: 4, 0
- Transport, Mitochondrial: 4, 0
- Histidine metabolism: 4, 0
- Cysteine and methionine metabolism: 4, 0
- Butanoate metabolism: 4, 0
- Nicotinate and nicotinamide metabolism: 4, 0
- Carbon fixation in photosynthetic organisms: 4, 0
- Methane metabolism: 3, 0
- Cell Envelope Biosynthesis: 3, 4
- Transport, Vacuolar: 3, 1
- Folate biosynthesis: 3, 5
- Sulfur metabolism: 3, 3
- D-Arginine and D-ornithine metabolism: 3, 0
- D-Glutamine and D-glutamate metabolism: 3, 0
- Fatty acid elongation: 3, 0
- Synthesis and degradation of ketone bodies: 3, 0
- Alternate Carbon Metabolism: 3, 0
- Glutathione metabolism: 3, 0
- Peptidoglycan biosynthesis: 3, 0
- Amino sugar and nucleotide sugar metabolism: 3, 0
- Citric Acid Cycle: 3, 0
- Galactose metabolism: 3, 0
- Lysine degradation: 2, 13
- biotin biosynthesis I: 2, 7
- Pyruvate metabolism: 2, 0
- Fatty Acid Metabolism: 2, 0
- beta-Alanine metabolism: 2, 0
- Lipid A-core biosynthesis (E. coli K-12): 2, 0
- Valine, leucine and isoleucine degradation: 2, 0
- Cofactor and Prosthetic Group Biosynthesis: 2, 0
- Riboflavin metabolism: 2, 0
- Starch and sucrose metabolism: 2, 0
- aerobic respiration I (cytochrome c): 1, 4
- ATP biosynthesis: 1, 0
- (aminomethyl)phosphonate degradation: 1, 1
- Nitrogen metabolism: 1, 0
- Transport, Peroxisomal: 1, 1
- arsenic detoxification (mammals): 1, 1
- 9-decynoate biosynthesis: 1, 4
- muropeptide degradation: 1, 1
- molybdenum cofactor biosynthesis: 1, 1
- L-lysine degradation VII: 1, 0
- iron reduction and absorption: 1, 0
- Thiamine metabolism: 1, 0
- Cofactor Metabolism: 1, 0
- Nucleotide Metabolism: 1, 0
- Valine, leucine, and isoleucine metabolism: 1, 0
- alliin metabolism: 1, 0
- Glycerolipid metabolism: 1, 0
- nucleoside and nucleotide degradation (archaea): 1, 0
- superpathway of chorismate metabolism: 1, 0
- superpathway of branched chain amino acid biosynthesis: 1, 0
- NAD/NADH phosphorylation and dephosphorylation: 1, 0
- superpathway of (Kdo)2-lipid A biosynthesis: 1, 0
- D-Alanine metabolism: 1, 0
- L-lysine biosynthesis I: 1, 0
- Phenylalanine metabolism: 1, 0
- Vitamin B6 metabolism: 1, 0
- Threonine and Lysine Metabolism: 1, 0
- Channel-type facilitator: 1, 0
- Alanine and Aspartate Metabolism: 1, 0
- Fatty acid oxidation: 1, 0
- Glyoxylate and dicarboxylate metabolism: 1, 0
- sedoheptulose bisphosphate bypass: 1, 0
- glucose and glucose-1-phosphate degradation: 1, 0
- NAD de novo biosynthesis IV (anaerobic): 1, 0

Biomass reaction GramNegativeBiomass auto biomass: 0.200831 L-Aspartate + 0.135407 GTP + 0.0127143 TTP + 0.00280616 Riboflavin + DNA replication + 0.00280616 Cl- + 0.00280616 FMN + 0.00280616 FAD + 0.0193237 dGTP + 0.00280616 BIOT + 0.00280616 Sulfate + 0.00280616 Ca2+ + 0.00280616 ACP + 0.00280616 Pyridoxal phosphate + 0.00280616 NADP + 0.219088 L-Glutamine + 0.00280616 Cu2+ + 0.00280616 Ubiquinone-8 + 0.00280616 fe3 + 0.00280616 5-Methyltetrahydrofolate + 0.120677 L-Tyrosine + 0.00280616 Putrescine + 0.00280616 2-Demethylmenaquinone 8 + 0.0250106 Bactoprenyl diphosphate + 0.352233 L-Valine + 0.00280616 K+ + 0.00280616 GSH + 0.00280616 Tetrahydrofolate + Protein biosynthesis + 0.241799 L-Isoleucine + 0.0841036 CTP + 0.00280616 UDP-N-acetylglucosamine + 0.0250106 Peptidoglycan polymer (n subunits) + 0.0311453 phosphatidylethanolamine dioctadecanoyl + 0.285438 L-Lysine + 0.00280616 Calomide + 0.00280616 Menaquinone 8 + 0.127801 L-Methionine + 0.00280616 NAD + 0.00280616 Mg + 0.0193237 dCTP + 0.00280616 Siroheme + 0.0311453 Stearoylcardiolipin (B. subtilis) + 0.200831 L-Asparagine + 0.211073 L-Threonine + 0.179456 L-Serine + 0.00280616 Spermidine + 0.00280616 Co2+ + 0.50987 Glycine + 0.0250106 core oligosaccharide lipid A + 0.154519 L-Phenylalanine + 0.427934 L-Alanine + 0.184355 L-Proline + 0.0792636 L-Histidine + 0.00280616 Mn2+ + 0.246697 L-Arginine + 0.00280616 S-Adenosyl-L-methionine + 0.0761465 L-Cysteine + 0.00280616 TPP + 0.00280616 10-Formyltetrahydrofolate + 0.0311453 Phosphatidylglycerol dioctadecanoyl + 0.00280616 CoA + 40.1102 ATP + 0.219088 L-Glutamate + RNA transcription + 0.00280616 Fe2+ + 0.0127143 dATP + 0.00280616 Heme + 0.0908319 UTP + 35.5403 H2O + 0.375389 L-Leucine + 0.0472019 L-Tryptophan + 0.00280616 Zn2+ => 40 H+ + 0.484594 PPi + 0.0250106 Peptidoglycan polymer (n-1 subunits) + 40 ADP + 0.00280616 apo-ACP + Biomass + 39.9972 Phosphate + 0.00280616 Dimethylbenzimidazole + 0.00280616 Cobinamide